Biosynthesis of cofactors - Aquirufa nivalisilvae
KEGG pathway psez01240
Organism: Aquirufa nivalisilvae (Prokaryotes > Bacteria > Bacteroidota > Aquirufa)
Derived from the reference map by orthology, which does not show that the pathway is active here.
Class: Pathway map

## Heme biosynthesis, plants and bacteria, glutamate => heme (module M00121, complete in this genome)
1) L-Glutamate => L-Glutamyl-tRNA(Glu). tRNA(Glu) + L-Glutamate + ATP <=> L-Glutamyl-tRNA(Glu) + Diphosphate + AMP (R05578, EC 6.1.1.17). Catalysed by glutamyl-tRNA synthetase: earS (HME7025_00862).
2) L-Glutamyl-tRNA(Glu) => (S)-4-Amino-5-oxopentanoate. L-Glutamyl-tRNA(Glu) + NADPH + H+ <=> (S)-4-Amino-5-oxopentanoate + tRNA(Glu) + NADP+ (R04109, EC 1.2.1.70). Catalysed by glutamyl-tRNA reductase: hemA (HME7025_00561).
3) (S)-4-Amino-5-oxopentanoate => 5-Aminolevulinate. 5-Aminolevulinate <=> (S)-4-Amino-5-oxopentanoate (R02272, EC 5.4.3.8). Catalysed by glutamate-1-semialdehyde 2,1-aminomutase: hemL (HME7025_01350), HME7025_02505.
4) 5-Aminolevulinate => Porphobilinogen. 2 5-Aminolevulinate <=> Porphobilinogen + 2 H2O (R00036, EC 4.2.1.24). Catalysed by porphobilinogen synthase: hemB (HME7025_00052).
5) Porphobilinogen => Hydroxymethylbilane. 4 Porphobilinogen + H2O <=> Hydroxymethylbilane + 4 Ammonia (R00084, EC 2.5.1.61). Catalysed by hydroxymethylbilane synthase: hemC (HME7025_02037).
6) Hydroxymethylbilane => Uroporphyrinogen III. Hydroxymethylbilane <=> Uroporphyrinogen III + H2O (R03165, EC 4.2.1.75). Catalysed by uroporphyrinogen-III synthase: hemD (HME7025_02055).
7) Uroporphyrinogen III => Coproporphyrinogen III. Uroporphyrinogen III <=> Coproporphyrinogen III + 4 CO2 (R03197, EC 4.1.1.37). Catalysed by uroporphyrinogen decarboxylase: hemE (HME7025_00638).
8) Coproporphyrinogen III => Protoporphyrinogen IX. Coproporphyrinogen III + Oxygen <=> Protoporphyrinogen IX + 2 CO2 + 2 H2O (R03220, EC 1.3.3.3). Catalysed by coproporphyrinogen III oxidase: cpoX (HME7025_01170). Alternatively: Coproporphyrinogen III + 2 S-Adenosyl-L-methionine <=> Protoporphyrinogen IX + 2 CO2 + 2 L-Methionine + 2 5'-Deoxyadenosine (R06895, EC 1.3.98.3). Catalysed by oxygen-independent coproporphyrinogen III oxidase: hemN (HME7025_00140).
9) Protoporphyrinogen IX => Protoporphyrin. Protoporphyrinogen IX + 3 Acceptor <=> Protoporphyrin + 3 Reduced acceptor (R12605, EC 1.3.99.-). Catalysed by protoporphyrinogen IX oxidase: HME7025_02168.
10) Protoporphyrin => Heme. Protoporphyrin + Fe2+ <=> Heme + 2 H+ (R00310, EC 4.98.1.1). Catalysed by protoporphyrin/coproporphyrin ferrochelatase: hemH (HME7025_01748).

## Tetrahydrofolate biosynthesis, GTP => THF (module M00126, complete in this genome)
1) GTP => Formamidopyrimidine nucleoside triphosphate. GTP + H2O <=> Formamidopyrimidine nucleoside triphosphate (R00428, EC 3.5.4.16). Catalysed by GTP cyclohydrolase IA: gch1 (HME7025_01526).
2) Formamidopyrimidine nucleoside triphosphate => 2,5-Diaminopyrimidine nucleoside triphosphate. Formamidopyrimidine nucleoside triphosphate + H2O <=> 2,5-Diaminopyrimidine nucleoside triphosphate + Formate (R05046, EC 3.5.4.16). Catalysed by GTP cyclohydrolase IA: gch1.
3) 2,5-Diaminopyrimidine nucleoside triphosphate <=> 2,5-Diamino-6-(5'-triphosphoryl-3',4'-trihydroxy-2'-oxopentyl)-amino-4-oxopyrimidine (R05048, EC 3.5.4.16). Catalysed by GTP cyclohydrolase IA: gch1.
4) 2,5-Diamino-6-(5'-triphosphoryl-3',4'-trihydroxy-2'-oxopentyl)-amino-4-oxopyrimidine => 7,8-Dihydroneopterin 3'-triphosphate. 7,8-Dihydroneopterin 3'-triphosphate + H2O <=> 2,5-Diamino-6-(5'-triphosphoryl-3',4'-trihydroxy-2'-oxopentyl)-amino-4-oxopyrimidine (R04639, EC 3.5.4.16). Catalysed by GTP cyclohydrolase IA: gch1.
5) 7,8-Dihydroneopterin 3'-triphosphate => Dihydroneopterin phosphate. Reaction R04638. No gene is listed for this step.
6) Dihydroneopterin phosphate => 7,8-Dihydroneopterin. Reaction R04621. No gene is listed for this step.
Alternative to steps 5-6: 7,8-Dihydroneopterin 3'-triphosphate => 7,8-Dihydroneopterin. 7,8-Dihydroneopterin 3'-triphosphate + 3 H2O <=> 7,8-Dihydroneopterin + 3 Orthophosphate (R04620, EC 3.1.3.1). Catalysed by alkaline phosphatase: phoA (HME7025_00274); alkaline phosphatase D: HME7025_01129.
7) 7,8-Dihydroneopterin => 6-(Hydroxymethyl)-7,8-dihydropterin. 7,8-Dihydroneopterin <=> Glycolaldehyde + 6-(Hydroxymethyl)-7,8-dihydropterin (R03504, EC 4.1.2.25). Catalysed by 7,8-dihydroneopterin aldolase/epimerase/oxygenase: folB (HME7025_01625).
8) 6-(Hydroxymethyl)-7,8-dihydropterin => 6-Hydroxymethyl-7,8-dihydropterin diphosphate. ATP + 6-(Hydroxymethyl)-7,8-dihydropterin <=> AMP + 6-Hydroxymethyl-7,8-dihydropterin diphosphate (R03503, EC 2.7.6.3). Catalysed by 2-amino-4-hydroxy-6-hydroxymethyldihydropteridine diphosphokinase: folK (HME7025_00464).
9) From the product of step 7: 6-(Hydroxymethyl)-7,8-dihydropterin => Dihydropteroate. 6-(Hydroxymethyl)-7,8-dihydropterin + 4-Aminobenzoate <=> Dihydropteroate + H2O (R03066, EC 2.5.1.15). Catalysed by dihydropteroate synthase: folP (HME7025_00926).
10) From the product of step 8: 6-Hydroxymethyl-7,8-dihydropterin diphosphate => Dihydropteroate. 6-Hydroxymethyl-7,8-dihydropterin diphosphate + 4-Aminobenzoate <=> Diphosphate + Dihydropteroate (R03067, EC 2.5.1.15). Catalysed by dihydropteroate synthase: folP.
11) Dihydropteroate => Dihydrofolate. ATP + Dihydropteroate + L-Glutamate <=> ADP + Orthophosphate + Dihydrofolate (R02237, EC 6.3.2.12, 6.3.2.17). Catalysed by dihydrofolate synthase / folylpolyglutamate synthase: folC (HME7025_01610).
12) Dihydrofolate <=> Tetrahydrofolate. Tetrahydrofolate + NAD+ <=> Dihydrofolate + NADH + H+ (R00936, EC 1.5.1.3). Catalysed by dihydrofolate reductase: folA (HME7025_00453). Alternatively: Tetrahydrofolate + NADP+ <=> Dihydrofolate + NADPH + H+ (R00939, EC 1.5.1.3). Catalysed by dihydrofolate reductase: folA.

## Pyrimidine ribonucleotide biosynthesis, UMP => UDP/UTP,CDP/CTP (module M00052, complete in this genome)
1) UMP <=> UDP. ATP + UMP <=> ADP + UDP (R00158, EC 2.7.4.22). Catalysed by uridylate kinase: pyrH (HME7025_02006).
2) UDP <=> UTP. ATP + UDP <=> ADP + UTP (R00156, EC 2.7.4.6). Catalysed by nucleoside-diphosphate kinase: HME7025_00625.
3) UTP => CTP. ATP + UTP + Ammonia <=> ADP + Orthophosphate + CTP (R00571, EC 6.3.4.2). Catalysed by CTP synthase: pyrG (HME7025_01352). Alternatively: ATP + UTP + L-Glutamine + H2O <=> ADP + Orthophosphate + CTP + L-Glutamate (R00573, EC 6.3.4.2). Catalysed by CTP synthase: pyrG.
4) CTP <=> CDP. ATP + CDP <=> ADP + CTP (R00570, EC 2.7.4.6). Catalysed by nucleoside-diphosphate kinase: HME7025_00625.

## NAD biosynthesis, aspartate => quinolinate => NAD (module M00115, complete in this genome)
1) L-Aspartate => Iminoaspartate. L-Aspartate + Oxygen <=> Iminoaspartate + Hydrogen peroxide (R00481, EC 1.4.3.16). Catalysed by L-aspartate oxidase: nadB (HME7025_00681).
2) Iminoaspartate => Quinolinate. Quinolinate + 2 H2O + Orthophosphate <=> Iminoaspartate + Glycerone phosphate (R04292, EC 2.5.1.72). Catalysed by quinolinate synthase: nadA (HME7025_00697).
3) Quinolinate => Nicotinate D-ribonucleotide. Nicotinate D-ribonucleotide + Diphosphate + CO2 <=> Quinolinate + 5-Phospho-alpha-D-ribose 1-diphosphate (R03348, EC 2.4.2.19). Catalysed by nicotinate-nucleotide pyrophosphorylase (carboxylating): nadC (HME7025_00698).
4) Nicotinate D-ribonucleotide => Deamino-NAD+. ATP + Nicotinate D-ribonucleotide <=> Diphosphate + Deamino-NAD+ (R03005, EC 2.7.7.18). Catalysed by nicotinate-nucleotide adenylyltransferase: nadD (HME7025_02358).
5) Deamino-NAD+ => NAD+. ATP + Deamino-NAD+ + L-Glutamine + H2O <=> AMP + Diphosphate + NAD+ + L-Glutamate (R00257, EC 6.3.5.1). Catalysed by NAD+ synthase (glutamine-hydrolysing): qns1 (HME7025_01120).

## Pantothenate biosynthesis, valine/L-aspartate => pantothenate (module M00119, complete in this genome)
1) L-Valine <=> 3-Methyl-2-oxobutanoic acid. L-Valine + 2-Oxoglutarate <=> 3-Methyl-2-oxobutanoic acid + L-Glutamate (R01214, EC 2.6.1.42). Catalysed by branched-chain amino acid aminotransferase: HME7025_00987.
2) 3-Methyl-2-oxobutanoic acid => 2-Dehydropantoate. 5,10-Methylenetetrahydrofolate + 3-Methyl-2-oxobutanoic acid + H2O <=> Tetrahydrofolate + 2-Dehydropantoate (R01226, EC 2.1.2.11). Catalysed by 3-methyl-2-oxobutanoate hydroxymethyltransferase: panB (HME7025_00284).
3) 2-Dehydropantoate => (R)-Pantoate. (R)-Pantoate + NADP+ <=> 2-Dehydropantoate + NADPH + H+ (R02472, EC 1.1.1.169). Catalysed by 2-dehydropantoate 2-reductase: panE (HME7025_00718).
4) New starting compound: L-Aspartate => beta-Alanine. L-Aspartate <=> beta-Alanine + CO2 (R00489, EC 4.1.1.11). Catalysed by aspartate 1-decarboxylase: panD (HME7025_00283).
5) (R)-Pantoate + beta-Alanine => Pantothenate. ATP + (R)-Pantoate + beta-Alanine <=> AMP + Diphosphate + Pantothenate (R02473, EC 6.3.2.1). Catalysed by pantoate--beta-alanine ligase: panC (HME7025_00285).

## Biotin biosynthesis, pimeloyl-ACP/CoA => biotin (module M00123, complete in this genome)
1) Pimeloyl-[acyl-carrier protein] => 8-Amino-7-oxononanoate. Pimeloyl-[acyl-carrier protein] + L-Alanine <=> 8-Amino-7-oxononanoate + Acyl-carrier protein + CO2 (R10124, EC 2.3.1.47). Catalysed by 8-amino-7-oxononanoate synthase: bioF (HME7025_01900), HME7025_02145.
2) New starting compound: Pimeloyl-CoA => 8-Amino-7-oxononanoate. Pimeloyl-CoA + L-Alanine <=> 8-Amino-7-oxononanoate + CoA + CO2 (R03210, EC 2.3.1.47). Catalysed by 8-amino-7-oxononanoate synthase: bioF, HME7025_02145.
3) 8-Amino-7-oxononanoate => 7,8-Diaminononanoate. S-Adenosyl-L-methionine + 8-Amino-7-oxononanoate <=> S-Adenosyl-4-methylthio-2-oxobutanoate + 7,8-Diaminononanoate (R03231, EC 2.6.1.62). Catalysed by adenosylmethionine---8-amino-7-oxononanoate aminotransferase: bioA (HME7025_02147).
4) 7,8-Diaminononanoate => Dethiobiotin. ATP + 7,8-Diaminononanoate + CO2 <=> ADP + Orthophosphate + Dethiobiotin (R03182, EC 6.3.3.3). Catalysed by dethiobiotin synthetase: bioD (HME7025_02146).
5) Dethiobiotin => Biotin. Dethiobiotin + Sulfur donor + 2 S-Adenosyl-L-methionine + 2 e- + 2 H+ <=> Biotin + 2 L-Methionine + 2 5'-Deoxyadenosine (R01078, EC 2.8.1.6). Catalysed by biotin synthase: bioB (HME7025_00506).

## Molybdenum cofactor biosynthesis, GTP => molybdenum cofactor (module M00880, complete in this genome)
1) GTP => (8S)-3',8-Cyclo-7,8-dihydroguanosine 5'-triphosphate. GTP + S-Adenosyl-L-methionine + Reduced acceptor <=> (8S)-3',8-Cyclo-7,8-dihydroguanosine 5'-triphosphate + 5'-Deoxyadenosine + L-Methionine + Acceptor (R09394, EC 4.1.99.22). Catalysed by GTP 3',8-cyclase: moaA (HME7025_02218).
2) (8S)-3',8-Cyclo-7,8-dihydroguanosine 5'-triphosphate => Precursor Z. (8S)-3',8-Cyclo-7,8-dihydroguanosine 5'-triphosphate + H2O <=> Precursor Z + Diphosphate (R11372, EC 4.6.1.17). Catalysed by cyclic pyranopterin monophosphate synthase: moaC (HME7025_01897).
3) Precursor Z => Molybdopterin. Precursor Z + 2 Thiocarboxy-[sulfur-carrier protein] <=> Molybdopterin + 2 Sulfur-carrier protein (R09395, EC 2.8.1.12). Catalysed by molybdopterin synthase catalytic subunit: moaE (HME7025_00452).
4) Molybdopterin => Adenylated molybdopterin. ATP + Molybdopterin <=> Diphosphate + Adenylated molybdopterin (R09726, EC 2.7.7.75). Catalysed by molybdopterin adenylyltransferase: mogA (HME7025_00928).
5) Adenylated molybdopterin => Molybdoenzyme molybdenum cofactor. Adenylated molybdopterin + Molybdate <=> Molybdoenzyme molybdenum cofactor + AMP + H2O (R09735, EC 2.10.1.1). Catalysed by molybdopterin molybdotransferase: moeA (HME7025_01898).

## Adenine ribonucleotide biosynthesis, IMP => ADP,ATP (module M00049, complete in this genome)
1) IMP => N6-(1,2-Dicarboxyethyl)-AMP. GTP + IMP + L-Aspartate <=> GDP + Orthophosphate + N6-(1,2-Dicarboxyethyl)-AMP (R01135, EC 6.3.4.4). Catalysed by adenylosuccinate synthase: purA (HME7025_00673).
2) N6-(1,2-Dicarboxyethyl)-AMP => AMP. N6-(1,2-Dicarboxyethyl)-AMP <=> Fumarate + AMP (R01083, EC 4.3.2.2). Catalysed by adenylosuccinate lyase: purB (HME7025_00357).
3) AMP => ADP. ATP + AMP <=> 2 ADP (R00127, EC 2.7.4.3). Catalysed by adenylate kinase: HME7025_02040.
4) ADP => ATP. ATP + NDP <=> ADP + Nucleoside triphosphate (R00331, EC 2.7.4.6). Catalysed by nucleoside-diphosphate kinase: HME7025_00625.

## Lipoic acid biosynthesis, plants and bacteria, octanoyl-ACP => dihydrolipoyl-E2/H (module M00881, complete in this genome)
1) Octanoyl-[acp] => [Lipoyl-carrier protein E2]-N6-octanoyl-L-lysine. Octanoyl-[acp] + Lipoyl-carrier protein E2 <=> [Lipoyl-carrier protein E2]-N6-octanoyl-L-lysine + Acyl-carrier protein (R12427, EC 2.3.1.181). Catalysed by lipoyl(octanoyl) transferase: lipB (HME7025_00037).
2) [Lipoyl-carrier protein E2]-N6-octanoyl-L-lysine => Enzyme N6-(dihydrolipoyl)lysine. [Lipoyl-carrier protein E2]-N6-octanoyl-L-lysine + [Fe-S] cluster scaffold protein carrying a [4Fe-4S]2+ cluster + 2 S-Adenosyl-L-methionine + 2 Reduced [2Fe-2S] ferredoxin + 8 H+ <=> Enzyme N6-(dihydrolipoyl)lysine + [Fe-S] cluster scaffold protein + 2 Hydrogen sulfide + 4 Fe2+ + 2 L-Methionine + 2 5'-Deoxyadenosine + 2 Oxidized [2Fe-2S] ferredoxin (R12423, EC 2.8.1.8). Catalysed by lipoyl synthase: lipA (HME7025_01014).
3) From the substrate of step 1: Octanoyl-[acp] => [Glycine cleavage system H]-N6-octanoyl-L-lysine. Octanoyl-[acp] + Glycine cleavage system H <=> [Glycine cleavage system H]-N6-octanoyl-L-lysine + Acyl-carrier protein (R12428, EC 2.3.1.181). Catalysed by lipoyl(octanoyl) transferase: lipB.
4) [Glycine cleavage system H]-N6-octanoyl-L-lysine => Dihydrolipoylprotein. [Glycine cleavage system H]-N6-octanoyl-L-lysine + [Fe-S] cluster scaffold protein carrying a [4Fe-4S]2+ cluster + 2 S-Adenosyl-L-methionine + 2 Reduced [2Fe-2S] ferredoxin + 8 H+ <=> Dihydrolipoylprotein + [Fe-S] cluster scaffold protein + 2 Hydrogen sulfide + 4 Fe2+ + 2 L-Methionine + 2 5'-Deoxyadenosine + 2 Oxidized [2Fe-2S] ferredoxin (R12424, EC 2.8.1.8). Catalysed by lipoyl synthase: lipA.

## Riboflavin biosynthesis, plants and bacteria, GTP => riboflavin/FMN/FAD (module M00125, partly present)
1) GTP => 2,5-Diamino-6-(5-phospho-D-ribosylamino)pyrimidin-4(3H)-one. GTP + 4 H2O <=> Formate + 2,5-Diamino-6-(5-phospho-D-ribosylamino)pyrimidin-4(3H)-one + 2 Orthophosphate (R00425, EC 3.5.4.25). Catalysed by 3,4-dihydroxy 2-butanone 4-phosphate synthase / GTP cyclohydrolase II: HME7025_00881.
2) 2,5-Diamino-6-(5-phospho-D-ribosylamino)pyrimidin-4(3H)-one => 5-Amino-6-(5'-phosphoribosylamino)uracil. 2,5-Diamino-6-(5-phospho-D-ribosylamino)pyrimidin-4(3H)-one + H2O <=> 5-Amino-6-(5'-phosphoribosylamino)uracil + Ammonia (R03459, EC 3.5.4.26). Catalysed by diaminohydroxyphosphoribosylaminopyrimidine deaminase / 5-amino-6-(5-phosphoribosylamino)uracil reductase: ribD (HME7025_02391).
3) 5-Amino-6-(5'-phosphoribosylamino)uracil => 5-Amino-6-(5'-phospho-D-ribitylamino)uracil. 5-Amino-6-(5'-phospho-D-ribitylamino)uracil + NADP+ <=> 5-Amino-6-(5'-phosphoribosylamino)uracil + NADPH + H+ (R03458, EC 1.1.1.193). Catalysed by diaminohydroxyphosphoribosylaminopyrimidine deaminase / 5-amino-6-(5-phosphoribosylamino)uracil reductase: ribD.
4) 5-Amino-6-(5'-phospho-D-ribitylamino)uracil => 5-Amino-6-(1-D-ribitylamino)uracil. Reaction R07280. No gene is listed for this step.
5) New starting compound: D-Ribulose 5-phosphate => L-3,4-Dihydroxybutan-2-one 4-phosphate. D-Ribulose 5-phosphate <=> L-3,4-Dihydroxybutan-2-one 4-phosphate + Formate (R07281, EC 4.1.99.12). Catalysed by 3,4-dihydroxy 2-butanone 4-phosphate synthase / GTP cyclohydrolase II: HME7025_00881.
6) 5-Amino-6-(1-D-ribitylamino)uracil + L-3,4-Dihydroxybutan-2-one 4-phosphate => 6,7-Dimethyl-8-(D-ribityl)lumazine. 5-Amino-6-(1-D-ribitylamino)uracil + L-3,4-Dihydroxybutan-2-one 4-phosphate <=> 6,7-Dimethyl-8-(D-ribityl)lumazine + 2 H2O + Orthophosphate (R04457, EC 2.5.1.78). Catalysed by 6,7-dimethyl-8-ribityllumazine synthase: ribH (HME7025_02246).
7) 6,7-Dimethyl-8-(D-ribityl)lumazine => Riboflavin. 2 6,7-Dimethyl-8-(D-ribityl)lumazine <=> Riboflavin + 5-Amino-6-(1-D-ribitylamino)uracil (R00066, EC 2.5.1.9). Catalysed by riboflavin synthase: ribE (HME7025_02016).
8) Riboflavin => FMN. ATP + Riboflavin <=> ADP + FMN (R00549, EC 2.7.1.26). Catalysed by riboflavin kinase / FMN adenylyltransferase: ribF (HME7025_01414).
9) FMN => FAD. ATP + FMN <=> Diphosphate + FAD (R00161, EC 2.7.7.2). Catalysed by riboflavin kinase / FMN adenylyltransferase: ribF.

## Menaquinone biosynthesis, chorismate (+ polyprenyl-PP) => menaquinol (module M00116, partly present)
1) Chorismate <=> Isochorismate. Reaction R01717. No gene is listed for this step.
2) Isochorismate => 2-Succinyl-5-enolpyruvyl-6-hydroxy-3-cyclohexene-1-carboxylate. Isochorismate + 2-Oxoglutarate <=> 2-Succinyl-5-enolpyruvyl-6-hydroxy-3-cyclohexene-1-carboxylate + CO2 (R08165, EC 2.2.1.9). Catalysed by 2-succinyl-5-enolpyruvyl-6-hydroxy-3-cyclohexene-1-carboxylate synthase: menD (HME7025_01601).
3) 2-Succinyl-5-enolpyruvyl-6-hydroxy-3-cyclohexene-1-carboxylate => (1R,6R)-6-Hydroxy-2-succinylcyclohexa-2,4-diene-1-carboxylate. Reaction R08166. No gene is listed for this step.
4) (1R,6R)-6-Hydroxy-2-succinylcyclohexa-2,4-diene-1-carboxylate => 2-Succinylbenzoate. 2-Succinylbenzoate + H2O <=> (1R,6R)-6-Hydroxy-2-succinylcyclohexa-2,4-diene-1-carboxylate (R04031, EC 4.2.1.113). Catalysed by o-succinylbenzoate synthase: menC (HME7025_01172).
5) 2-Succinylbenzoate => 2-Succinylbenzoyl-CoA. ATP + 2-Succinylbenzoate + CoA <=> AMP + Diphosphate + 2-Succinylbenzoyl-CoA (R04030, EC 6.2.1.26). Catalysed by o-succinylbenzoate---CoA ligase: menE (HME7025_01487).
6) 2-Succinylbenzoyl-CoA => 1,4-Dihydroxy-2-naphthoyl-CoA. 2-Succinylbenzoyl-CoA <=> 1,4-Dihydroxy-2-naphthoyl-CoA + H2O (R07263, EC 4.1.3.36). Catalysed by naphthoate synthase: menB (HME7025_01489).
7) 1,4-Dihydroxy-2-naphthoyl-CoA => 1,4-Dihydroxy-2-naphthoate. 1,4-Dihydroxy-2-naphthoyl-CoA + H2O <=> 1,4-Dihydroxy-2-naphthoate + CoA (R07262, EC 3.1.2.28). Catalysed by 1,4-dihydroxy-2-naphthoyl-CoA hydrolase: menI (HME7025_00401).
8) 1,4-Dihydroxy-2-naphthoate + all-trans-Polyprenyl diphosphate => Demethylmenaquinol. all-trans-Polyprenyl diphosphate + 1,4-Dihydroxy-2-naphthoate <=> Demethylmenaquinol + Diphosphate + CO2 (R10757, EC 2.5.1.74). Catalysed by 1,4-dihydroxy-2-naphthoate polyprenyltransferase: menA (HME7025_01703).
9) Demethylmenaquinol => Menaquinol. Demethylmenaquinol + S-Adenosyl-L-methionine <=> Menaquinol + S-Adenosyl-L-homocysteine (R09736, EC 2.1.1.163). Catalysed by demethylmenaquinone methyltransferase / 2-methoxy-6-polyprenyl-1,4-benzoquinol methylase: HME7025_02023.

## Siroheme biosynthesis, glutamyl-tRNA => siroheme (module M00846, partly present)
1) L-Glutamyl-tRNA(Glu) => (S)-4-Amino-5-oxopentanoate. Reaction R04109 (hemA), as in step 2 of module M00121.
2) (S)-4-Amino-5-oxopentanoate => 5-Aminolevulinate. Reaction R02272 (hemL, HME7025_02505), as in step 3 of module M00121.
3) 5-Aminolevulinate => Porphobilinogen. Reaction R00036 (hemB), as in step 4 of module M00121.
4) Porphobilinogen => Hydroxymethylbilane. Reaction R00084 (hemC), as in step 5 of module M00121.
5) Hydroxymethylbilane => Uroporphyrinogen III. Reaction R03165 (hemD), as in step 6 of module M00121.
6) Uroporphyrinogen III => Precorrin 2. 2 S-Adenosyl-L-methionine + Uroporphyrinogen III <=> 2 S-Adenosyl-L-homocysteine + Precorrin 2 (R03194, EC 2.1.1.107). Catalysed by uroporphyrin-III C-methyltransferase: cobA (HME7025_00802), HME7025_02215.
7) Precorrin 2 => Sirohydrochlorin. Precorrin 2 + NAD+ <=> Sirohydrochlorin + NADH + H+ (R03947, EC 1.3.1.76). Catalysed by precorrin-2 dehydrogenase: met8 (HME7025_02440).
8) Sirohydrochlorin => Siroheme. Reaction R02864. No gene is listed for this step.

## De novo pyrimidine biosynthesis, glutamine (+ PRPP) => UMP (module M00051, partly present)
1) L-Glutamine => Carbamoyl phosphate. 2 ATP + L-Glutamine + HCO3- + H2O <=> 2 ADP + Orthophosphate + L-Glutamate + Carbamoyl phosphate (R00575, EC 6.3.5.5). Catalysed by carbamoyl-phosphate synthase large subunit: carB (HME7025_00454); carbamoyl-phosphate synthase small subunit: carA (HME7025_02408).
2) Carbamoyl phosphate => N-Carbamoyl-L-aspartate. Carbamoyl phosphate + L-Aspartate <=> Orthophosphate + N-Carbamoyl-L-aspartate (R01397, EC 2.1.3.2). Catalysed by aspartate carbamoyltransferase catalytic subunit: pyrB (HME7025_01660).
3) N-Carbamoyl-L-aspartate => (S)-Dihydroorotate. (S)-Dihydroorotate + H2O <=> N-Carbamoyl-L-aspartate (R01993, EC 3.5.2.3). Catalysed by dihydroorotase: ura4 (HME7025_01288), HME7025_02368.
4) (S)-Dihydroorotate => Orotate. (S)-Dihydroorotate + Quinone <=> Orotate + Hydroquinone (R01868, EC 1.3.5.2). Catalysed by dihydroorotate dehydrogenase: pyrD (HME7025_00945).
5) Orotate + 5-Phospho-alpha-D-ribose 1-diphosphate => Orotidine 5'-phosphate. Orotidine 5'-phosphate + Diphosphate <=> Orotate + 5-Phospho-alpha-D-ribose 1-diphosphate (R01870, EC 2.4.2.10). Catalysed by orotate phosphoribosyltransferase: pyrE (HME7025_01236).
6) Orotidine 5'-phosphate => UMP. Orotidine 5'-phosphate <=> UMP + CO2 (R00965, EC 4.1.1.23). Catalysed by orotidine-5'-phosphate decarboxylase: pyrF (HME7025_01657).

## Pimeloyl-ACP biosynthesis, BioC-BioH pathway, malonyl-ACP => pimeloyl-ACP (module M00572, partly present)
1) Malonyl-[acyl-carrier protein] => Malonyl-[acp] methyl ester. Reaction R09543. No gene is listed for this step.
2) Malonyl-[acp] methyl ester => 3-Ketoglutaryl-[acp] methyl ester. Malonyl-[acp] methyl ester + Malonyl-[acyl-carrier protein] <=> 3-Ketoglutaryl-[acp] methyl ester + CO2 + Acyl-carrier protein (R10115, EC 2.3.1.179). Catalysed by 3-oxoacyl-[acyl-carrier-protein] synthase II: fabF (HME7025_00891).
3) 3-Ketoglutaryl-[acp] methyl ester => 3-Hydroxyglutaryl-[acp] methyl ester. 3-Ketoglutaryl-[acp] methyl ester + NADPH + H+ <=> 3-Hydroxyglutaryl-[acp] methyl ester + NADP+ (R10116, EC 1.1.1.100). Catalysed by 3-oxoacyl-[acyl-carrier protein] reductase: lra1 (HME7025_01329).
4) 3-Hydroxyglutaryl-[acp] methyl ester => Enoylglutaryl-[acp] methyl ester. Reaction R10117. No gene is listed for this step.
5) Enoylglutaryl-[acp] methyl ester => Glutaryl-[acp] methyl ester. Enoylglutaryl-[acp] methyl ester + NADPH + H+ <=> Glutaryl-[acp] methyl ester + NADP+ (R10118, EC 1.3.1.10). Catalysed by enoyl-[acyl-carrier protein] reductase I: fabI (HME7025_02163).
6) Glutaryl-[acp] methyl ester => 3-Ketopimeloyl-[acp] methyl ester. Glutaryl-[acp] methyl ester + Malonyl-[acyl-carrier protein] <=> 3-Ketopimeloyl-[acp] methyl ester + CO2 + Acyl-carrier protein (R10119, EC 2.3.1.179). Catalysed by 3-oxoacyl-[acyl-carrier-protein] synthase II: fabF.
7) 3-Ketopimeloyl-[acp] methyl ester => 3-Hydroxypimeloyl-[acp] methyl ester. 3-Ketopimeloyl-[acp] methyl ester + NADPH + H+ <=> 3-Hydroxypimeloyl-[acp] methyl ester + NADP+ (R10120, EC 1.1.1.100). Catalysed by 3-oxoacyl-[acyl-carrier protein] reductase: lra1.
8) 3-Hydroxypimeloyl-[acp] methyl ester => Enoylpimeloyl-[acp] methyl ester. Reaction R10121. No gene is listed for this step.
9) Enoylpimeloyl-[acp] methyl ester => Pimeloyl-[acyl-carrier protein] methyl ester. Enoylpimeloyl-[acp] methyl ester + NADPH + H+ <=> Pimeloyl-[acyl-carrier protein] methyl ester + NADP+ (R10122, EC 1.3.1.10). Catalysed by enoyl-[acyl-carrier protein] reductase I: fabI.
10) Pimeloyl-[acyl-carrier protein] methyl ester => Pimeloyl-[acyl-carrier protein]. Reaction R09725. No gene is listed for this step.

## C1-unit interconversion, prokaryotes (module M00140, partly present)
1) Tetrahydrofolate => 5,10-Methylenetetrahydrofolate. 5,10-Methylenetetrahydrofolate + Glycine + H2O <=> Tetrahydrofolate + L-Serine (R00945, EC 2.1.2.1). Catalysed by glycine hydroxymethyltransferase: glyA (HME7025_00388).
2) 5,10-Methylenetetrahydrofolate <=> 5,10-Methenyltetrahydrofolate. 5,10-Methylenetetrahydrofolate + NADP+ <=> 5,10-Methenyltetrahydrofolate + NADPH (R01220, EC 1.5.1.5). Catalysed by methylenetetrahydrofolate dehydrogenase (NADP+) / methenyltetrahydrofolate cyclohydrolase: folD (HME7025_01493).
3) 5,10-Methenyltetrahydrofolate <=> 10-Formyltetrahydrofolate. 5,10-Methenyltetrahydrofolate + H2O <=> 10-Formyltetrahydrofolate + H+ (R01655, EC 3.5.4.9). Catalysed by methylenetetrahydrofolate dehydrogenase (NADP+) / methenyltetrahydrofolate cyclohydrolase: folD.
4) 10-Formyltetrahydrofolate => Tetrahydrofolate. Reaction R00943. No gene is listed for this step.

## Further reactions
4-Amino-5-hydroxymethyl-2-methylpyrimidine diphosphate + 2-(2-Carboxy-4-methylthiazol-5-yl)ethyl phosphate => Thiamin monophosphate. 4-Amino-5-hydroxymethyl-2-methylpyrimidine diphosphate + 2-(2-Carboxy-4-methylthiazol-5-yl)ethyl phosphate <=> Thiamin monophosphate + Diphosphate + CO2 (R10712, EC 2.5.1.3). Catalysed by thiamine-phosphate pyrophosphorylase: thiE (HME7025_01846).
Thiamin monophosphate => Thiamin diphosphate. ATP + Thiamin monophosphate <=> ADP + Thiamin diphosphate (R00617, EC 2.7.4.16). Catalysed by thiamine-monophosphate kinase: thiL (HME7025_02403).
2-Methoxy-6-all-trans-polyprenyl-1,4-benzoquinol => 5-Methoxy-2-methyl-3-(all-trans-polyprenyl)benzene-1,4-diol. S-Adenosyl-L-methionine + 2-Methoxy-6-all-trans-polyprenyl-1,4-benzoquinol <=> S-Adenosyl-L-homocysteine + 5-Methoxy-2-methyl-3-(all-trans-polyprenyl)benzene-1,4-diol (R09737, EC 2.1.1.201). Catalysed by demethylmenaquinone methyltransferase / 2-methoxy-6-polyprenyl-1,4-benzoquinol methylase: HME7025_02023.
Cob(II)yrinate a,c diamide => Adenosyl cobyrinate a,c diamide. 2 ATP + 2 Cob(II)yrinate a,c diamide + [Reduced NADPH---hemoprotein reductase] <=> 2 Triphosphate + 2 Adenosyl cobyrinate a,c diamide + [Oxidized NADPH---hemoprotein reductase] (R12184, EC 2.5.1.17). Catalysed by cob(I)alamin adenosyltransferase: mmaB (HME7025_00986).
Coproporphyrin III => Fe-coproporphyrin III. Fe-coproporphyrin III + 2 H+ <=> Coproporphyrin III + Fe2+ (R11329, EC 4.99.1.9). Catalysed by protoporphyrin/coproporphyrin ferrochelatase: hemH.
D-Fructose 6-phosphate => D-Mannose 6-phosphate. D-Mannose 6-phosphate <=> D-Fructose 6-phosphate (R00772, EC 5.3.1.8). Catalysed by mannose-6-phosphate isomerase: manC (HME7025_00218).
UDP-glucose => UDP-glucuronate. UDP-glucose + H2O + 2 NAD+ <=> UDP-glucuronate + 2 NADH + 2 H+ (R00286, EC 1.1.1.22). Catalysed by UDPglucose 6-dehydrogenase: ugdH (HME7025_01708).
L-Gulonate => L-Gulono-1,4-lactone. L-Gulono-1,4-lactone + H2O <=> L-Gulonate (R02933, EC 3.1.1.17). Catalysed by gluconolactonase: HME7025_00598.
2-Oxo-3-hydroxy-4-phosphobutanoate <=> O-Phospho-4-hydroxy-L-threonine. O-Phospho-4-hydroxy-L-threonine + 2-Oxoglutarate <=> 2-Oxo-3-hydroxy-4-phosphobutanoate + L-Glutamate (R05085, EC 2.6.1.52). Catalysed by phosphoserine aminotransferase: serC (HME7025_00565).
3-Amino-2-oxopropyl phosphate => Pyridoxine phosphate. 3-Amino-2-oxopropyl phosphate + 1-Deoxy-D-xylulose 5-phosphate <=> Pyridoxine phosphate + Orthophosphate + 2 H2O (R05838, EC 2.6.99.2). Catalysed by pyridoxine 5-phosphate synthase: pdxJ (HME7025_02193).
Pyridoxine phosphate => Pyridoxal phosphate. Pyridoxine phosphate + Oxygen <=> Hydrogen peroxide + Pyridoxal phosphate (R00278, EC 1.4.3.5). Catalysed by pyridoxamine 5'-phosphate oxidase: pdxH (HME7025_01102).
D-4'-Phosphopantothenate => (R)-4'-Phosphopantothenoyl-L-cysteine. CTP + D-4'-Phosphopantothenate + L-Cysteine <=> CMP + Diphosphate + (R)-4'-Phosphopantothenoyl-L-cysteine (R04231, EC 6.3.2.5). Catalysed by phosphopantothenoylcysteine decarboxylase / phosphopantothenate---cysteine ligase: HME7025_00286.
(R)-4'-Phosphopantothenoyl-L-cysteine => Pantetheine 4'-phosphate. (R)-4'-Phosphopantothenoyl-L-cysteine <=> Pantetheine 4'-phosphate + CO2 (R03269, EC 4.1.1.36). Catalysed by phosphopantothenoylcysteine decarboxylase / phosphopantothenate---cysteine ligase: HME7025_00286.
Pantetheine 4'-phosphate => Dephospho-CoA. ATP + Pantetheine 4'-phosphate <=> Diphosphate + Dephospho-CoA (R03035, EC 2.7.7.3). Catalysed by pantetheine-phosphate adenylyltransferase: coaD (HME7025_01238).
Thiamin monophosphate => Thiamine. Thiamin monophosphate + H2O <=> Thiamine + Orthophosphate (R02135, EC 3.1.3.1). Catalysed by alkaline phosphatase: phoA.
Thiamine => Thiamin diphosphate. ATP + Thiamine <=> AMP + Thiamin diphosphate (R00619, EC 2.7.6.2). Catalysed by thiamine pyrophosphokinase: thiN (HME7025_01896).
Phosphoenolpyruvate => (2R)-O-Phospho-3-sulfolactate. (2R)-O-Phospho-3-sulfolactate <=> Sulfite + Phosphoenolpyruvate (R07476, EC 4.4.1.19). Catalysed by phosphosulfolactate synthase: comA (HME7025_00418).
(2R)-O-Phospho-3-sulfolactate => (2R)-3-Sulfolactate. (2R)-O-Phospho-3-sulfolactate + H2O <=> (2R)-3-Sulfolactate + Orthophosphate (R05789, EC 3.1.3.71). Catalysed by 2-phosphosulfolactate phosphatase: comB (HME7025_00123).
Pantothenate => D-4'-Phosphopantothenate. ATP + Pantothenate <=> ADP + D-4'-Phosphopantothenate (R03018, EC 2.7.1.33). Catalysed by type III pantothenate kinase: coaX (HME7025_00282), HME7025_01121.
3-Aminopropanal => beta-Alanine. 3-Aminopropanal + NAD+ + H2O <=> beta-Alanine + NADH + H+ (R00904, EC 1.2.1.3). Catalysed by aldehyde dehydrogenase (NAD+): HME7025_01485.
8-Amino-7-(carboxyamino)nonanoate => Dethiobiotin. 8-Amino-7-(carboxyamino)nonanoate + ATP <=> Dethiobiotin + ADP + Orthophosphate (R12934, EC 6.3.3.3). Catalysed by dethiobiotin synthetase: bioD.
Chorismate => 4-Amino-4-deoxychorismate. Chorismate + L-Glutamine <=> 4-Amino-4-deoxychorismate + L-Glutamate (R01716, EC 2.6.1.85). Catalysed by para-aminobenzoate synthetase component I: pabB (HME7025_01232).
4-Amino-4-deoxychorismate => 4-Aminobenzoate. 4-Amino-4-deoxychorismate <=> 4-Aminobenzoate + Pyruvate (R05553, EC 4.1.3.38). Catalysed by 4-amino-4-deoxychorismate lyase: pabC (HME7025_01231).
Heme => Heme O. Heme + H2O + trans,trans-Farnesyl diphosphate <=> Heme O + Diphosphate (R07411, EC 2.5.1.141). Catalysed by heme o synthase: cyoE (HME7025_00338).
Heme O => Heme A. Heme O + H2O + 2 Acceptor <=> Heme A + 2 Reduced acceptor (R07412, EC 1.17.99.9). Catalysed by heme a synthase: HME7025_00339.
GTP => 7,8-Dihydroneopterin 3'-triphosphate. GTP + H2O <=> 7,8-Dihydroneopterin 3'-triphosphate + Formate (R00424, EC 3.5.4.16). Catalysed by GTP cyclohydrolase IA: gch1.
7,8-Dihydroneopterin 3'-triphosphate => 6-Pyruvoyltetrahydropterin. 7,8-Dihydroneopterin 3'-triphosphate <=> 6-Pyruvoyltetrahydropterin + Triphosphate (R04286, EC 4.2.3.12). Catalysed by 6-pyruvoyltetrahydropterin/6-carboxytetrahydropterin synthase: queD (HME7025_01347), HME7025_01525.
4-Methyl-5-(2-phosphooxyethyl)thiazole + 4-Amino-5-hydroxymethyl-2-methylpyrimidine diphosphate => Thiamin monophosphate. 4-Amino-5-hydroxymethyl-2-methylpyrimidine diphosphate + 4-Methyl-5-(2-phosphooxyethyl)thiazole <=> Diphosphate + Thiamin monophosphate (R03223, EC 2.5.1.3). Catalysed by thiamine-phosphate pyrophosphorylase: thiE.
NAD+ => NADP+. ATP + NAD+ <=> ADP + NADP+ (R00104, EC 2.7.1.23). Catalysed by NAD+ kinase: ppnK (HME7025_01985).
Dihydrofolate <=> Folate. Dihydrofolate + NAD+ <=> Folate + NADH + H+ (R02235, EC 1.5.1.3). Catalysed by dihydrofolate reductase: folA.
Folate => Tetrahydrofolate. Tetrahydrofolate + 2 NAD+ <=> Folate + 2 NADH + 2 H+ (R00937, EC 1.5.1.3). Catalysed by dihydrofolate reductase: folA.
Tetrahydrofolate <=> THF-L-glutamate. ATP + Tetrahydrofolate + L-Glutamate <=> ADP + Orthophosphate + THF-L-glutamate (R00942, EC 6.3.2.17). Catalysed by dihydrofolate synthase / folylpolyglutamate synthase: folC.
Folate => Tetrahydrofolate. Tetrahydrofolate + 2 NADP+ <=> Folate + 2 NADPH + 2 H+ (R00940, EC 1.5.1.3). Catalysed by dihydrofolate reductase: folA.
Dihydrofolate <=> Folate. Dihydrofolate + NADP+ <=> Folate + NADPH + H+ (R02236, EC 1.5.1.3). Catalysed by dihydrofolate reductase: folA.
UDP-glucuronate <=> UDP-D-galacturonate (R01385, EC 5.1.3.6). Catalysed by UDP-glucuronate 4-epimerase: HME7025_02511.
Enzyme N6-(dihydrolipoyl)lysine <=> Enzyme N6-(lipoyl)lysine. Enzyme N6-(dihydrolipoyl)lysine + NAD+ <=> Enzyme N6-(lipoyl)lysine + NADH + H+ (R07618, EC 1.8.1.4). Catalysed by dihydrolipoyl dehydrogenase: sthA (HME7025_01833), pdhD (HME7025_02203).
L-Methionine => S-Adenosyl-L-methionine. Orthophosphate + Diphosphate + S-Adenosyl-L-methionine <=> ATP + L-Methionine + H2O (R00177, EC 2.5.1.6). Catalysed by S-adenosylmethionine synthetase: metK (HME7025_01012).
Cob(I)alamin => Cobamide coenzyme. ATP + Cob(I)alamin <=> Triphosphate + Cobamide coenzyme (R01492, EC 2.5.1.17). Catalysed by cob(I)alamin adenosyltransferase: mmaB.
L-Cysteine => [Enzyme]-S-sulfanylcysteine. [Enzyme]-cysteine + L-Cysteine <=> [Enzyme]-S-sulfanylcysteine + L-Alanine (R07460, EC 2.8.1.7). Catalysed by cysteine desulfurase: iscS (HME7025_00919), HME7025_01478.
7,8-Dihydrobiopterin => Tetrahydrobiopterin. Tetrahydrobiopterin + NADP+ <=> 7,8-Dihydrobiopterin + NADPH + H+ (R11765, EC 1.5.1.3). Catalysed by dihydrofolate reductase: folA.
THF-polyglutamate <=> THF-polyglutamate. ATP + THF-polyglutamate(n) + L-Glutamate <=> ADP + Orthophosphate + THF-polyglutamate(n+1) (R04241, EC 6.3.2.17). Catalysed by dihydrofolate synthase / folylpolyglutamate synthase: folC.

## Modules complete in this genome
Tetrahydrofolate biosynthesis, GTP => THF (M00126)
Adenine ribonucleotide biosynthesis, IMP => ADP,ATP (M00049)
Pyrimidine ribonucleotide biosynthesis, UMP => UDP/UTP,CDP/CTP (M00052)
NAD biosynthesis, aspartate => quinolinate => NAD (M00115)
Pantothenate biosynthesis, valine/L-aspartate => pantothenate (M00119)
Heme biosynthesis, plants and bacteria, glutamate => heme (M00121)
Biotin biosynthesis, pimeloyl-ACP/CoA => biotin (M00123)
Lipoic acid biosynthesis, plants and bacteria, octanoyl-ACP => dihydrolipoyl-E2/H (M00881)
Molybdenum cofactor biosynthesis, GTP => molybdenum cofactor (M00880)
